SRR9205910.asm1 (Gibbons-Lab/2021_microbiome_course_data): Nucleotide Metabolism
Organism: an organism or community that the file does not name
46 reactions and 18 genes.
The model file names no subsystems; reactions are grouped by the subsystem or pathway that their identifiers have in BiGG, VMH, KEGG or MetaCyc, so a group may be only a fragment of its pathway.

reaction | equation | compartment | EC | gene rule | PMID
ADK2: Adenylate kinase (Inorganic triphosphate) | AMP + Inorganic triphosphate <=> ADP + Diphosphate | cytosol | 2.7.4.3 | k141_46_351 | -
ADK2_1: Adenylate kinase (Inorganic triphosphate) | AMP + Inorganic triphosphate <=> ADP + Diphosphate | cytosol | - | k141_46_351 | -
AIRC4: NCAIR synthetase and NCAIR mutase | 5-amino-1-(5-phospho-D-ribosyl)imidazole + ATP + Bicarbonate => 5-amino-1-(5-phospho-D-ribosyl)imidazole-4-carboxylate + ADP + H+ + Phosphate | cytosol | - | k141_17_13 and k141_17_14 | -
ASPCT_2: Aspartate carbamoyltransferase | L-Aspartate + Carbamoyl phosphate => N-Carbamoyl-L-aspartate + H+ + Phosphate | cytosol | - | k141_1_3 | -
CDDTPP: DTTP cytidine 5'-phosphotransferase | Cytidine + DTTP <=> CMP + DTDP + H+ | cytosol | - | k141_39_32 | -
CMPDAi: CMP deaminase | CMP + H2O + H+ => Ammonium + UMP | cytosol | 3.5.4.12 | k141_0_58 | -
CTPS1: CTP synthase  NH3 | ATP + Ammonium + UTP => ADP + CTP + 2 H+ + Phosphate | cytosol | 6.3.4.2 | k141_12_67 | -
CYTDK1_1: Cytidine kinase (ATP) | ATP + Cytidine => ADP + CMP + H+ | cytosol | - | k141_39_32 | -
CYTDK2_1: Cytidine kinase (GTP) | Cytidine + GTP => CMP + GDP + H+ | cytosol | - | k141_39_32 | -
CYTK11_1: Cytidylate kinase (dCMP,dGTP) | Cytidine + DGTP <=> CMP + DGDP + H+ | cytosol | - | k141_39_32 | -
DACTPP: DATP cytidine 5'-phosphotransferase | Cytidine + DATP => CMP + DADP + H+ | cytosol | - | k141_39_32 | -
DADNK_1: Deoxyadenosine kinase | ATP + Deoxyadenosine => ADP + DAMP + H+ | cytosol | - | k141_12_38 | -
DAUPP: DATP uridine 5'-phosphotransferase | DATP + Uridine => DADP + UMP + H+ | cytosol | - | k141_39_32 | -
DCPP: DCTP cytidine 5'-phosphotransferase | Cytidine + DCTP => CMP + DCDP + H+ | cytosol | - | k141_39_32 | -
DGNSK_1: ATP deoxyguanosine 5'-phosphotransferase | ATP + Deoxyguanosine => ADP + DGMP + H+ | cytosol | - | k141_12_38 | -
DGUPP: DGTP uridine 5'-phosphotransferase | DGTP + Uridine => DGDP + UMP + H+ | cytosol | - | k141_39_32 | -
DHORD6: Dihydoorotic acid dehydrogenase NAD | (S)-Dihydroorotate + NAD+ => H+ + NADH + Orotate | cytosol | - | k141_1_150 or (k141_1_8 and k141_1_9) | -
DTUPP: DTTP uridine 5'-phosphotransferase | DTTP + Uridine => DTDP + UMP + H+ | cytosol | - | k141_39_32 | -
DUCYTP: DUTP cytidine 5'-phosphotransferase | Cytidine + DUTP => CMP + DUDP + H+ | cytosol | - | k141_39_32 | -
DUUPP: DUTP uridine 5'-phosphotransferase | DUTP + Uridine => DUDP + UMP + H+ | cytosol | - | k141_39_32 | -
GLUTRS_3: Glutamyl-tRNA synthetase | ATP + L-Glutamate + TRNA (Glu) => AMP + L-Glutamyl-tRNA(Glu) + Diphosphate | cytosol | - | k141_63_50 | -
MCSNAH: 5-Methylcytosine aminohydrolase | 5-Methylcytosine + H2O + H+ => Ammonium + Thymine | cytosol | 3.5.4.1 | k141_45_35 | -
NTPP10_1: Nucleoside triphosphate pyrophosphorylase (ditp) | DITP(4-) + H2O => DIMP C10H12N4O7P + Diphosphate + H+ | cytosol | - | k141_35_366 | -
NTPP11_1: Nucleoside triphosphate pyrophosphorylase (xtp) | H2O + XTP => Diphosphate + Xanthosine 5'-phosphate + H+ | cytosol | - | k141_35_366 | -
NTPP1_1: Nucleoside triphosphate pyrophosphorylase (dgtp) | DGTP + H2O => DGMP + Diphosphate + H+ | cytosol | - | k141_35_366 | -
NTPP2_1: Nucleoside triphosphate pyrophosphorylase (gtp) | GTP + H2O => GMP + Diphosphate + H+ | cytosol | - | k141_35_366 | -
NTPP8_1: Nucleoside triphosphate pyrophosphorylase (utp) | H2O + UTP => Diphosphate + UMP + H+ | cytosol | - | k141_35_366 | -
NTPP9_1: Nucleoside triphosphate pyrophosphorylase (itp) | H2O + ITP => IMP + Diphosphate + H+ | cytosol | - | k141_35_366 | -
PUNP1_1: Purine-nucleoside phosphorylase (Adenosine) | Adenosine + Phosphate <=> Adenine + Alpha-D-Ribose 1-phosphate | cytosol | - | k141_48_23 | -
PUNP2_1: Purine-nucleoside phosphorylase (Deoxyadenosine) | Deoxyadenosine + Phosphate <=> 2-Deoxy-D-ribose 1-phosphate + Adenine | cytosol | - | k141_48_23 | -
DURIPP_1: Deoxyuridine phosphorylase | Deoxyuridine + Phosphate <=> 2-Deoxy-D-ribose 1-phosphate + Uracil | cytosol | - | k141_48_23 | -
PUNP4_1: Purine-nucleoside phosphorylase (Deoxyguanosine) | Deoxyguanosine + Phosphate <=> 2-Deoxy-D-ribose 1-phosphate + Guanine | cytosol | - | k141_48_23 | -
PUNP6_1: Purine-nucleoside phosphorylase (Deoxyinosine) | Deoxyinosine + Phosphate <=> 2-Deoxy-D-ribose 1-phosphate + Hypoxanthine | cytosol | - | k141_48_23 | -
PUNP5_1: Purine-nucleoside phosphorylase (Inosine) | Inosine + Phosphate <=> Hypoxanthine + Alpha-D-Ribose 1-phosphate | cytosol | - | k141_48_23 | -
PUNP7_1: Purine-nucleoside phosphorylase (Xanthosine) | Phosphate + Xanthosine <=> Alpha-D-Ribose 1-phosphate + Xanthine | cytosol | - | k141_48_23 | -
PUNP3_1: Purine-nucleoside phosphorylase (Guanosine) | Guanosine + Phosphate => Guanine + Alpha-D-Ribose 1-phosphate | cytosol | - | k141_48_23 | -
TMDK1_1: Thymidine kinase (ATP:thymidine) | ATP + Thymidine => ADP + DTMP + H+ | cytosol | - | k141_46_98 | -
UCPP: UTP cytidine 5'-phosphotransferase | Cytidine + UTP => CMP + UDP + H+ | cytosol | - | k141_39_32 | -
UDCTPP: DCTP uridine 5'-phosphotransferase | DCTP + Uridine => DCDP + UMP + H+ | cytosol | - | k141_39_32 | -
UDUPP: UTP uridine 5'-phosphotransferase | Uridine + UTP => UDP + UMP + H+ | cytosol | - | k141_39_32 | -
URIK1_1: Uridine kinase (ATP:Uridine) | ATP + Uridine => ADP + UMP + H+ | cytosol | - | k141_39_32 | -
URIK2_1: Uridine kinase (GTP:Uridine) | GTP + Uridine => GDP + UMP + H+ | cytosol | - | k141_39_32 | -
URIK3_1: Uridine kinase (ITP:Uridine) | ITP + Uridine => IDP + UMP + H+ | cytosol | - | k141_39_32 | -
UUPP: ITP cytidine 5'-phosphotransferase | Cytidine + ITP => CMP + IDP + H+ | cytosol | - | k141_46_43 | -
DURIK1_1: Deoxyuridine kinase (ATP:Deoxyuridine) | ATP + Deoxyuridine => ADP + DUMP + H+ | cytosol | - | k141_46_98 | -
NTD1_1: 5'-nucleotidase (dUMP) | DUMP + H2O => Deoxyuridine + Phosphate | cytosol | - | k141_46_344 or k141_46_98 | -

Genes: k141_46_351, k141_17_13, k141_17_14, k141_1_3, k141_39_32, k141_0_58, k141_12_67, k141_12_38, k141_1_150, k141_1_8, k141_1_9, k141_46_98, k141_48_23, k141_63_50, k141_45_35, k141_46_344, k141_35_366, k141_46_43